A_ory_gurobi (Anna-cell/mimeco): Folate Metabolism
Organism: an organism or community that the file does not name
12 reactions and 13 genes.
The model file names no subsystems; reactions are grouped by the subsystem or pathway that their identifiers have in BiGG, VMH, KEGG or MetaCyc, so a group may be only a fragment of its pathway.

1. Glycolaldehyde dehydrogenase, EC 1.2.1.21
   Glycolaldehyde + H2O + Nicotinamide adenine dinucleotide → Glycolate + 2 H+ + Nicotinamide adenine dinucleotide - reduced  (cytosol)
   Genes: WP_035352195.1 or WP_063353568.1 or WP_089179393.1

2. 2-amino-4-hydroxy-6-hydroxymethyldihydropteridine diphosphokinase
   2 Amino 4 hydroxy 6 hydroxymethyl 7 8 dihydropteridine + ATP → 2 Amino 4 hydroxy 6 hydroxymethyl 7 8 dihydropteridine diphosphate + AMP + H+  (cytosol)
   Genes: WP_089178697.1

3. Dihydropteroate synthase, EC 2.5.1.15
   2 Amino 4 hydroxy 6 hydroxymethyl 7 8 dihydropteridine diphosphate + 4-Aminobenzoate → Dihydropteroate + Diphosphate  (cytosol)
   Genes: WP_006115635.1

4. Aminomethyltransferase, EC 2.1.2.10
   5-Formyltetrahydrofolate + H+ → H2O + 5,10-Methenyltetrahydrofolate  (cytosol)
   Genes: WP_089178448.1 or WP_089179674.1

5. Methenyltetrahydrofolate cyclohydrolase, EC 1.5.1.15, 3.5.4.9
   H2O + 5,10-Methenyltetrahydrofolate ⇌ 10-Formyltetrahydrofolate + H+  (cytosol)
   Genes: WP_089178429.1

6. Formyltetrahydrofolate deformylase, EC 3.5.1.10
   10-Formyltetrahydrofolate + H2O → Formate + H+ + 5,6,7,8-Tetrahydrofolate  (cytosol)
   Genes: WP_089178672.1

7. Glycine Cleavage System, EC 1.4.4.2, 1.8.1.4, 2.1.2.10
   Glycine + Nicotinamide adenine dinucleotide + 5,6,7,8-Tetrahydrofolate → CO2 + 5,10-Methylenetetrahydrofolate + Nicotinamide adenine dinucleotide - reduced + Ammonium  (cytosol)
   Genes: WP_193561120.1 or (WP_006115367.1 and WP_193561120.1) or (WP_089179674.1 and WP_193561120.1)

8. Methylenetetrahydrofolate dehydrogenase (NADP), EC 1.5.1.5
   5,10-Methylenetetrahydrofolate + Nicotinamide adenine dinucleotide phosphate ⇌ 5,10-Methenyltetrahydrofolate + Nicotinamide adenine dinucleotide phosphate - reduced  (cytosol)
   Genes: WP_089178429.1

9. Tetrahydrofolate aminomethyltransferase, EC 2.1.2.10
   H2O + 5,10-Methenyltetrahydrofolate → 5-Formyltetrahydrofolate + H+  (cytosol)
   Genes: WP_006117459.1

10. 5 formethyltetrahydrofolate cyclo ligase, EC 6.3.3.2
   5-Formyltetrahydrofolate + ATP → ADP + 5,10-Methenyltetrahydrofolate + Phosphate  (cytosol)
   Genes: WP_089178448.1

11. 5-Formyltetrahydrofolate, EC 2.1.2.5
   5-Formyltetrahydrofolate + L-Glutamate → N-Formyl-L-glutamate + 5,6,7,8-Tetrahydrofolate  (cytosol)

12. 5,10-methylenetetrahydrofolate reductase (NADH), EC 1.5.1.20
   2 H+ + 5,10-Methylenetetrahydrofolate + Nicotinamide adenine dinucleotide - reduced → 5-Methyltetrahydrofolate + Nicotinamide adenine dinucleotide  (cytosol)
   Genes: WP_089179183.1

Genes: WP_006115635.1, WP_089178448.1, WP_089179674.1, WP_089178672.1, WP_035352195.1, WP_063353568.1, WP_089179393.1, WP_193561120.1, WP_006115367.1, WP_089178697.1, WP_089178429.1, WP_089179183.1, WP_006117459.1